One subsystem of GCA_900106755.1 (dienerlab/2026_strain_course), a genome-scale metabolic model of an organism or community that the file does not name: 40 reactions and 12 genes.

1. Butyryl-[acyl-carrier protein]:malonyl-CoA C-acyltransferase(decarboxylating, oxoacyl- and enoyl-reducing), EC 2.3.1.85, 2.3.1.86
   H+ + NADH + But-2-enoyl-[acyl-carrier protein] → NAD + Butyryl-ACP  (cytosol)
   Genes: FNNN01000009_1_146 or FNNN01000015_1_56 or FNNN01000023_1_63 or FNNN01000042_1_7

2. butyryl-[acyl-carrier protein]:malonyl-[acyl-carrier-protein] C-acyltransferase (decarboxylating), EC 2.3.1.85, 2.3.1.86
   H+ + Butyryl-ACP + Malonyl-acyl-carrierprotein- → CO2 + 3-Oxohexanoyl-[acp] + ACP  (cytosol)
   Genes: FNNN01000001_1_358 or FNNN01000006_1_136 or FNNN01000009_1_146 or FNNN01000016_1_11 or FNNN01000023_1_63 or FNNN01000042_1_7

3. (3R)-3-Hydroxyhexanoyl-[acyl-carrier-protein]:NADP+ oxidoreductase, EC 2.3.1.85, 2.3.1.86
   NADP + D-3-Hydroxyhexanoyl-[acp] ⇌ H+ + NADPH + 3-Oxohexanoyl-[acp]  (cytosol)
   Genes: FNNN01000009_1_146 or FNNN01000023_1_63 or FNNN01000042_1_7

4. acetyl-CoA:[acyl-carrier-protein] S-acetyltransferase, EC 2.3.1.85, 2.3.1.86
   Acetyl-CoA + ACP ⇌ CoA + Acetyl-ACP  (cytosol)
   Genes: FNNN01000001_1_358 or FNNN01000006_1_136 or FNNN01000009_1_146 or FNNN01000023_1_63 or FNNN01000042_1_7

5. Acyl-[acyl-carrier-protein]:malonyl-[acyl-carrier-protein] C-acyltransferase (decarboxylating), EC 2.3.1.85, 2.3.1.86
   H+ + Malonyl-acyl-carrierprotein- + Acetyl-ACP → CO2 + Acetoacetyl-ACP + ACP  (cytosol)
   Genes: FNNN01000001_1_358 or FNNN01000006_1_136 or FNNN01000009_1_146 or FNNN01000016_1_11 or FNNN01000023_1_63 or FNNN01000042_1_7

6. (3R)-3-Hydroxybutanoyl-[acyl-carrier protein]:NADP+ oxidoreductase, EC 2.3.1.85, 2.3.1.86
   NADP + (R)-3-Hydroxybutanoyl-[acyl-carrier protein] ⇌ H+ + NADPH + Acetoacetyl-ACP  (cytosol)
   Genes: FNNN01000009_1_146 or FNNN01000023_1_63 or FNNN01000042_1_7

7. Malonyl-CoA:[acyl-carrier-protein] S-malonyltransferase, EC 2.3.1.85, 2.3.1.86
   Malonyl-CoA + ACP → CoA + Malonyl-acyl-carrierprotein-  (cytosol)
   Genes: FNNN01000009_1_146 or FNNN01000023_1_63 or FNNN01000031_1_29 or FNNN01000042_1_7

8. Octanoyl-[acyl-carrier protein]:malonyl-[acyl-carrier-protein] C-acyltransferase (decarboxylating), EC 2.3.1.85, 2.3.1.86
   H+ + Octanoyl-ACP + Malonyl-acyl-carrierprotein- → CO2 + 3-oxodecanoyl-acp + ACP  (cytosol)
   Genes: FNNN01000001_1_358 or FNNN01000006_1_136 or FNNN01000009_1_146 or FNNN01000016_1_11 or FNNN01000023_1_63 or FNNN01000042_1_7

9. (3R)-3-Hydroxydecanoyl-[acyl-carrier-protein]:NADP+ oxidoreductase, EC 2.3.1.85, 2.3.1.86
   H+ + NADPH + 3-oxodecanoyl-acp → NADP + (R)-3-Hydroxydecanoyl-[acyl-carrier protein]  (cytosol)
   Genes: FNNN01000009_1_146 or FNNN01000023_1_63 or FNNN01000042_1_7

10. (3R)-3-Hydroxybutanoyl-[acyl-carrier-protein] hydro-lyase, EC 2.3.1.85, 2.3.1.86
   (R)-3-Hydroxydecanoyl-[acyl-carrier protein] ⇌ H2O + (2E)-Decenoyl-[acp]  (cytosol)
   Genes: FNNN01000009_1_146 or FNNN01000023_1_63 or FNNN01000028_1_4 or FNNN01000042_1_7

11. Decanoyl-[acyl-carrier protein]:malonyl-CoA C-acyltransferase(decarboxylating, oxoacyl- and enoyl-reducing), EC 2.3.1.85, 2.3.1.86
   H+ + NADH + (2E)-Decenoyl-[acp] → NAD + Decanoyl-ACP  (cytosol)
   Genes: FNNN01000009_1_146 or FNNN01000015_1_56 or FNNN01000023_1_63 or FNNN01000042_1_7

12. Decanoyl-[acyl-carrier protein]:malonyl-[acyl-carrier-protein] C-acyltransferase (decarboxylating), EC 2.3.1.85, 2.3.1.86
   H+ + Decanoyl-ACP + Malonyl-acyl-carrierprotein- → CO2 + 3-oxododecanoyl-acp + ACP  (cytosol)
   Genes: FNNN01000001_1_358 or FNNN01000006_1_136 or FNNN01000009_1_146 or FNNN01000016_1_11 or FNNN01000023_1_63 or FNNN01000042_1_7

13. (3R)-3-Hydroxydodecanoyl-[acyl-carrier-protein]:NADP+ oxidoreductase, EC 2.3.1.85, 2.3.1.86
   NADP + D-3-Hydroxydodecanoyl-[acp] ⇌ H+ + NADPH + 3-oxododecanoyl-acp  (cytosol)
   Genes: FNNN01000009_1_146 or FNNN01000023_1_63 or FNNN01000042_1_7

14. fatty-acyl-ACP hydrolase, EC 3.1.2.14
   H2O + Decanoyl-ACP → H+ + ACP + Decanoate  (cytosol)

15. Decanoyl-[acyl-carrier protein]:malonyl-CoA C-acyltransferase(decarboxylating, oxoacyl- and enoyl-reducing and thioester-hydrolysing), EC 2.3.1.85, 2.3.1.86
   H+ + NADPH + (2E)-Decenoyl-[acp] → NADP + Decanoyl-ACP  (cytosol)
   Genes: FNNN01000009_1_146 or FNNN01000015_1_56 or FNNN01000023_1_63 or FNNN01000042_1_7

16. Tetradecanoyl-[acyl-carrier protein]:malonyl-[acyl-carrier-protein] C-acyltransferase (decarboxylating), EC 2.3.1.85, 2.3.1.86
   H+ + Myristoyl-ACP + Malonyl-acyl-carrierprotein- → CO2 + 3-oxohexadecanoyl-acp + ACP  (cytosol)
   Genes: FNNN01000001_1_358 or FNNN01000006_1_136 or FNNN01000009_1_146 or FNNN01000016_1_11 or FNNN01000023_1_63 or FNNN01000042_1_7

17. (3R)-3-Hydroxypalmitoyl-[acyl-carrier-protein]:NADP+ oxidoreductase, EC 2.3.1.85, 2.3.1.86
   NADP + R-3-hydroxypalmitoyl-acyl-carrierprotein- ⇌ H+ + NADPH + 3-oxohexadecanoyl-acp  (cytosol)
   Genes: FNNN01000009_1_146 or FNNN01000023_1_63 or FNNN01000042_1_7

18. dodecanoyl-[acyl-carrier-protein]:malonyl-[acyl-carrier-protein] C-acyltransferase (decarboxylating), EC 2.3.1.85, 2.3.1.86
   H+ + Dodecanoyl-ACP + Malonyl-acyl-carrierprotein- → CO2 + 3-oxotetradecanoyl-acp + ACP  (cytosol)
   Genes: FNNN01000001_1_358 or FNNN01000006_1_136 or FNNN01000009_1_146 or FNNN01000016_1_11 or FNNN01000023_1_63 or FNNN01000042_1_7

19. (3R)-3-Hydroxytetradecanoyl-[acyl-carrier-protein]:NADP+ oxidoreductase, EC 2.3.1.85, 2.3.1.86
   NADP + HMA ⇌ H+ + NADPH + 3-oxotetradecanoyl-acp  (cytosol)
   Genes: FNNN01000009_1_146 or FNNN01000023_1_63 or FNNN01000042_1_7

20. hexanoyl-[acyl-carrier protein]:malonyl-[acyl-carrier-protein] C-acyltransferase (decarboxylating), EC 2.3.1.85, 2.3.1.86
   H+ + Hexanoyl-ACP + Malonyl-acyl-carrierprotein- → CO2 + 3-oxooctanoyl-acp + ACP  (cytosol)
   Genes: FNNN01000001_1_358 or FNNN01000006_1_136 or FNNN01000009_1_146 or FNNN01000016_1_11 or FNNN01000023_1_63 or FNNN01000042_1_7

21. (3R)-3-Hydroxyoctanoyl-[acyl-carrier-protein]:NADP+ oxidoreductase, EC 2.3.1.85, 2.3.1.86
   NADP + (R)-3-Hydroxyoctanoyl-[acyl-carrier protein] ⇌ H+ + NADPH + 3-oxooctanoyl-acp  (cytosol)
   Genes: FNNN01000009_1_146 or FNNN01000023_1_63 or FNNN01000042_1_7

22. Dodecanoyl-[acyl-carrier protein]:malonyl-CoA C-acyltransferase(decarboxylating, oxoacyl- and enoyl-reducing), EC 2.3.1.85, 2.3.1.86
   H+ + NADH + (2E)-Dodecenoyl-[acp] → NAD + Dodecanoyl-ACP  (cytosol)
   Genes: FNNN01000009_1_146 or FNNN01000015_1_56 or FNNN01000023_1_63 or FNNN01000042_1_7

23. Dodecanoyl-[acyl-carrier-protein] hydrolase, EC 3.1.2.21
   H2O + Dodecanoyl-ACP → H+ + ACP + ddca  (cytosol)
   Genes: FNNN01000002_1_310 or FNNN01000003_1_92 or FNNN01000019_1_39

24. (3R)-3-Hydroxybutanoyl-[acyl-carrier-protein] hydro-lyase, EC 2.3.1.85, 2.3.1.86
   D-3-Hydroxyhexanoyl-[acp] ⇌ H2O + (2E)-Hexenoyl-[acp]  (cytosol)
   Genes: FNNN01000009_1_146 or FNNN01000023_1_63 or FNNN01000028_1_4 or FNNN01000042_1_7

25. Hexanoyl-[acyl-carrier protein]:malonyl-CoA C-acyltransferase(decarboxylating, oxoacyl- and enoyl-reducing), EC 2.3.1.85, 2.3.1.86
   H+ + NADH + (2E)-Hexenoyl-[acp] → NAD + Hexanoyl-ACP  (cytosol)
   Genes: FNNN01000009_1_146 or FNNN01000015_1_56 or FNNN01000023_1_63 or FNNN01000042_1_7

26. Hexanoyl-[acyl-carrier protein]:oxoacyl- and enoyl-reducing and thioester-hydrolysing), EC 2.3.1.85, 2.3.1.86
   H+ + NADPH + (2E)-Hexenoyl-[acp] → NADP + Hexanoyl-ACP  (cytosol)
   Genes: FNNN01000009_1_146 or FNNN01000015_1_56 or FNNN01000023_1_63 or FNNN01000042_1_7

27. (3R)-3-Hydroxypalmitoyl-[acyl-carrier-protein] hydro-lyase, EC 2.3.1.85, 2.3.1.86
   R-3-hydroxypalmitoyl-acyl-carrierprotein- ⇌ H2O + (2E)-Hexadecenoyl-[acp]  (cytosol)
   Genes: FNNN01000009_1_146 or FNNN01000023_1_63 or FNNN01000028_1_4 or FNNN01000042_1_7

28. Hexadecanoyl-[acyl-carrier protein]:malonyl-CoA C-acyltransferase(decarboxylating, oxoacyl- and enoyl-reducing), EC 2.3.1.85, 2.3.1.86
   H+ + NADH + (2E)-Hexadecenoyl-[acp] → NAD + hexadecanoyl-acp  (cytosol)
   Genes: FNNN01000009_1_146 or FNNN01000015_1_56 or FNNN01000023_1_63 or FNNN01000042_1_7

29. Hexadecanoyl-[acyl-carrier protein:malonyl-CoA C-acyltransferase(decarboxylating, oxoacyl- and enoyl-reducing and thioester-hydrolysing), EC 2.3.1.85, 2.3.1.86
   H+ + NADPH + (2E)-Hexadecenoyl-[acp] → NADP + hexadecanoyl-acp  (cytosol)
   Genes: FNNN01000009_1_146 or FNNN01000015_1_56 or FNNN01000023_1_63 or FNNN01000042_1_7

30. (3R)-3-Hydroxybutanoyl-[acyl-carrier-protein] hydro-lyase, EC 2.3.1.85, 2.3.1.86
   (R)-3-Hydroxyoctanoyl-[acyl-carrier protein] → H2O + (2E)-Octenoyl-[acp]  (cytosol)
   Genes: FNNN01000009_1_146 or FNNN01000023_1_63 or FNNN01000028_1_4 or FNNN01000042_1_7

31. Octanoyl-[acyl-carrier protein]:malonyl-CoA C-acyltransferase(decarboxylating, oxoacyl- and enoyl-reducing), EC 2.3.1.85, 2.3.1.86
   H+ + NADH + (2E)-Octenoyl-[acp] → NAD + Octanoyl-ACP  (cytosol)
   Genes: FNNN01000009_1_146 or FNNN01000015_1_56 or FNNN01000023_1_63 or FNNN01000042_1_7

32. fatty-acyl-ACP hydrolase, EC 3.1.2.14
   H2O + Octanoyl-ACP → H+ + ACP + octanoate  (cytosol)

33. Octanoyl-[acyl-carrier protein]:malonyl-CoA C-acyltransferase(decarboxylating, oxoacyl- and enoyl-reducing and thioester-hydrolysing), EC 2.3.1.85, 2.3.1.86
   H+ + NADPH + (2E)-Octenoyl-[acp] → NADP + Octanoyl-ACP  (cytosol)
   Genes: FNNN01000009_1_146 or FNNN01000015_1_56 or FNNN01000023_1_63 or FNNN01000042_1_7

34. (3R)-3-Hydroxypalmitoyl-[acyl-carrier-protein] hydro-lyase, EC 2.3.1.85, 2.3.1.86
   HMA ⇌ H2O + (2E)-Tetradecenoyl-[acp]  (cytosol)
   Genes: FNNN01000009_1_146 or FNNN01000023_1_63 or FNNN01000028_1_4 or FNNN01000042_1_7

35. Tetradecanoyl-[acyl-carrier protein]:malonyl-CoA C-acyltransferase(decarboxylating, oxoacyl- and enoyl-reducing), EC 2.3.1.85, 2.3.1.86
   H+ + NADH + (2E)-Tetradecenoyl-[acp] → NAD + Myristoyl-ACP  (cytosol)
   Genes: FNNN01000009_1_146 or FNNN01000015_1_56 or FNNN01000023_1_63 or FNNN01000042_1_7

36. fatty-acyl-ACP hydrolase, EC 3.1.2.14
   H2O + Myristoyl-ACP → H+ + ACP + Myristic acid  (cytosol)

37. Tetradecanoyl-[acyl-carrier protein]:malonyl-CoA C-acyltransferase(decarboxylating, oxoacyl- and enoyl-reducing and thioester-hydrolysing), EC 2.3.1.85, 2.3.1.86
   H+ + NADPH + (2E)-Tetradecenoyl-[acp] → NADP + Myristoyl-ACP  (cytosol)
   Genes: FNNN01000009_1_146 or FNNN01000015_1_56 or FNNN01000023_1_63 or FNNN01000042_1_7

38. Dodecanoyl-[acyl-carrier protein]: malonyl-CoA C-acyltransferase(decarboxylating, oxoacyl- and enoyl-reducing and thioester-hydrolysing), EC 2.3.1.85, 2.3.1.86
   H+ + NADPH + (2E)-Dodecenoyl-[acp] → NADP + Dodecanoyl-ACP  (cytosol)
   Genes: FNNN01000009_1_146 or FNNN01000015_1_56 or FNNN01000023_1_63 or FNNN01000042_1_7

39. fatty-acyl-ACP hydrolase, EC 3.1.2.14
   H2O + Octadecanoyl-ACP → H+ + ACP + ocdca  (cytosol)

40. RXN-9548, EC 3.1.2.14
   H2O + Stearoyl-[acyl-carrier protein] → H+ + ACP + ocdca  (cytosol)

Genes: FNNN01000009_1_146, FNNN01000015_1_56, FNNN01000023_1_63, FNNN01000042_1_7, FNNN01000028_1_4, FNNN01000001_1_358, FNNN01000006_1_136, FNNN01000016_1_11, FNNN01000031_1_29, FNNN01000002_1_310, FNNN01000003_1_92, FNNN01000019_1_39

Subsystem: palmitate biosynthesis I (type I fatty acid synthase)